Glycerophospholipid Metabolism in an organism or community that the file does not name (part 1 of 2)
Subsystem of 141 (SBRG/bigg_models), a genome-scale metabolic model of an organism or community that the file does not name. It holds 246 reactions and 24 genes.

reaction | equation | compartment | EC | gene rule | PMID
ACPPAT120: Acyl-(acyl carrier protein):phosphate acyltransferase (C12:0) | Phosphate + Dodecanoyl-ACP (n-C12:0ACP) + H+ → Dodecanoly-phosphate (n-C12:0) + acyl carrier protein | cytosol | - | ECOK1_1201 and ECOK1_1197 | -
APG3PAT120: Acyl-phosphate:glycerol-3-phosphate acyltransferase (C12:0) | Glycerol 3-phosphate + Dodecanoly-phosphate (n-C12:0) → 1-dodecanoyl-sn-glycerol 3-phosphate + Phosphate + H+ | cytosol | - | ECOK1_3490 | -
AGPAT120: 1-tetradecanoyl-sn-glycerol 3-phosphate O-acyltransferase (n-C12:0) | Dodecanoyl-ACP (n-C12:0ACP) + 1-dodecanoyl-sn-glycerol 3-phosphate → acyl carrier protein + 1,2-didodecanoyl-sn-glycerol 3-phosphate | cytosol | 2.3.1.51 | ECOK1_3441 | -
DASYN120: CDP-diacylglycerol synthetase (n-C12:0) | CTP + 1,2-didodecanoyl-sn-glycerol 3-phosphate + H+ → CDP-1,2-didodecanoylglycerol + Diphosphate | cytosol | 2.7.7.41 | ECOK1_0176 | -
CDAPPA120: CDP-Diacylglycerol pyrophostatase (n-C12:0) | CDP-1,2-didodecanoylglycerol + H2O → CMP + 1,2-didodecanoyl-sn-glycerol 3-phosphate + 2 H+ | cytosol | 3.6.1.26 | ECOK1_4386 | -
PAPA120: Phosphatidate phosphatase (n-C12:0) | H2O + 1,2-didodecanoyl-sn-glycerol 3-phosphate → Phosphate + 1,2-Diacyl-sn-glycerol (didodecanoyl, n-C12:0) | cytosol | - | ECOK1_1493 | -
DAGK120: Diacylglycerol kinase (n-C12:0) | 1,2-Diacyl-sn-glycerol (didodecanoyl, n-C12:0) + ATP → ADP + 1,2-didodecanoyl-sn-glycerol 3-phosphate + H+ | cytosol | - | ECOK1_4529 | -
PGSA120: Phosphatidylglycerol synthase (n-C12:0) | Glycerol 3-phosphate + CDP-1,2-didodecanoylglycerol → CMP + Phosphatidylglycerophosphate (didodecanoyl, n-C12:0) + H+ | cytosol | 2.7.8.5 | ECOK1_2029 | -
PGPP120: Phosphatidylglycerol phosphate phosphatase (n-C14:0) | Phosphatidylglycerophosphate (didodecanoyl, n-C12:0) + H2O → Phosphate + Phosphatidylglycerol (didodecanoyl, n-C12:0) | cytosol | 3.1.3.27 | ECOK1_1493 or ECOK1_0398 | -
LPLIPAL2ATE120: Lysophospholipase L2 (acyltransferase, 2-acyl-glycerophosphoethanolamine, n-C12:0) | 2-Acyl-sn-glycero-3-phosphoethanolamine (n-C12:0) + Phosphatidylglycerol (didodecanoyl, n-C12:0) → sn-Glycero-3-phosphoethanolamine + acyl phosphatidylglycerol (n-C12:0) | cytosol | - | ECOK1_4275 | -
GPDDA2: Glycerophosphodiester phosphodiesterase (Glycerophosphoethanolamine) | sn-Glycero-3-phosphoethanolamine + H2O → Glycerol 3-phosphate + Ethanolamine + H+ | cytosol | 3.1.4.2, 3.1.4.46 | ECOK1_3870 | -
APG3PAT140: Acyl-phosphate:glycerol-3-phosphate acyltransferase (C14:0) | Glycerol 3-phosphate + Tetradecanoyl-phosphate (n-C14:0) → Phosphate + H+ + 1-tetradecanoyl-sn-glycerol 3-phosphate | cytosol | - | ECOK1_3490 | -
AGPAT140: 1-tetradecanoyl-sn-glycerol 3-phosphate O-acyltransferase (n-C14:0) | 1-tetradecanoyl-sn-glycerol 3-phosphate + Myristoyl-ACP (n-C14:0ACP) → acyl carrier protein + 1,2-ditetradecanoyl-sn-glycerol 3-phosphate | cytosol | 2.3.1.51 | ECOK1_3441 | -
DASYN140: CDP-diacylglycerol synthetase (n-C14:0) | 1,2-ditetradecanoyl-sn-glycerol 3-phosphate + CTP + H+ → Diphosphate + CDP-1,2-ditetradecanoylglycerol | cytosol | 2.7.7.41 | ECOK1_0176 | -
CDAPPA140: CDP-Diacylglycerol pyrophostatase (n-C14:0) | CDP-1,2-ditetradecanoylglycerol + H2O → CMP + 1,2-ditetradecanoyl-sn-glycerol 3-phosphate + 2 H+ | cytosol | 3.6.1.26 | ECOK1_4386 | -
PAPA140: Phosphatidate phosphatase (n-C14:0) | 1,2-ditetradecanoyl-sn-glycerol 3-phosphate + H2O → Phosphate + 1,2-Diacyl-sn-glycerol (ditetradecanoyl, n-C14:0) | cytosol | - | ECOK1_1493 | -
DAGK140: Diacylglycerol kinase (n-C14:0) | 1,2-Diacyl-sn-glycerol (ditetradecanoyl, n-C14:0) + ATP → 1,2-ditetradecanoyl-sn-glycerol 3-phosphate + H+ + ADP | cytosol | - | ECOK1_4529 | -
PGSA140: Phosphatidylglycerol synthase (n-C14:0) | CDP-1,2-ditetradecanoylglycerol + Glycerol 3-phosphate → Phosphatidylglycerophosphate (ditetradecanoyl, n-C14:0) + CMP + H+ | cytosol | - | ECOK1_2029 | -
PGPP140: Phosphatidylglycerol phosphate phosphatase (n-C14:0) | H2O + Phosphatidylglycerophosphate (ditetradecanoyl, n-C14:0) → Phosphate + Phosphatidylglycerol (ditetradecanoyl, n-C14:0) | cytosol | - | ECOK1_1493 or ECOK1_0398 | -
LPLIPAL2ATE140: Lysophospholipase L2 (acyltransferase, 2-acyl-glycerophosphoethanolamine, n-C14:0) | 2-Acyl-sn-glycero-3-phosphoethanolamine (n-C14:0) + Phosphatidylglycerol (ditetradecanoyl, n-C14:0) → sn-Glycero-3-phosphoethanolamine + acyl phosphatidylglycerol (n-C14:0) | cytosol | - | ECOK1_4275 | -
LPLIPAL2ATG140: Lysophospholipase L2 (acyltransferase, 2-acyl-glycerophosphoglycerol, n-C14:0) | Phosphatidylglycerol (ditetradecanoyl, n-C14:0) + 2-Acyl-sn-glycero-3-phosphoglycerol (n-C14:0) → Glycerophosphoglycerol + acyl phosphatidylglycerol (n-C14:0) | cytosol | - | ECOK1_4275 | -
GPDDA4: Glycerophosphodiester phosphodiesterase (Glycerophosphoglycerol) | Glycerophosphoglycerol + H2O → Glycerol + H+ + Glycerol 3-phosphate | cytosol | 3.1.4.46 | ECOK1_3870 | -
APG3PAT141: Acyl-phosphate:glycerol-3-phosphate acyltransferase (C14:1) | Tetradecanoyl-phosphate (n-C14:1) + Glycerol 3-phosphate → Phosphate + 1-tetradec-7-enoyl-sn-glycerol 3-phosphate + H+ | cytosol | - | ECOK1_3490 | -
AGPAT141: 1-tetradec-7-enoyl-sn-glycerol 3-phosphate O-acyltransferase (n-C14:1) | cis-tetradec-7-enoyl-[acyl-carrier protein] (n-C14:1) + 1-tetradec-7-enoyl-sn-glycerol 3-phosphate → acyl carrier protein + 1,2-ditetradec-7-enoyl-sn-glycerol 3-phosphate | cytosol | 2.3.1.51 | ECOK1_3441 | -
DASYN141: CDP-diacylglycerol synthetase (n-C14:1) | CTP + 1,2-ditetradec-7-enoyl-sn-glycerol 3-phosphate + H+ → CDP-1,2-ditetradec-7-enoylglycerol + Diphosphate | cytosol | 2.7.7.41 | ECOK1_0176 | -
CDAPPA141: CDP-Diacylglycerol pyrophostatase (n-C14:1) | CDP-1,2-ditetradec-7-enoylglycerol + H2O → CMP + 1,2-ditetradec-7-enoyl-sn-glycerol 3-phosphate + 2 H+ | cytosol | 3.6.1.26 | ECOK1_4386 | -
PAPA141: Phosphatidate phosphatase (n-C14:1) | 1,2-ditetradec-7-enoyl-sn-glycerol 3-phosphate + H2O → 1,2-Diacyl-sn-glycerol (ditetradec-7-enoyl, n-C14:1) + Phosphate | cytosol | - | ECOK1_1493 | -
DAGK141: Diacylglycerol kinase (n-C14:1) | 1,2-Diacyl-sn-glycerol (ditetradec-7-enoyl, n-C14:1) + ATP → ADP + 1,2-ditetradec-7-enoyl-sn-glycerol 3-phosphate + H+ | cytosol | - | ECOK1_4529 | -
PGSA141: Phosphatidylglycerol synthase (n-C14:1) | Glycerol 3-phosphate + CDP-1,2-ditetradec-7-enoylglycerol → CMP + Phosphatidylglycerophosphate (ditetradec-7-enoyl, n-C14:1) + H+ | cytosol | - | ECOK1_2029 | -
PGPP141: Phosphatidylglycerol phosphate phosphatase (n-C14:1) | Phosphatidylglycerophosphate (ditetradec-7-enoyl, n-C14:1) + H2O → Phosphate + Phosphatidylglycerol (ditetradec-7-enoyl, n-C14:1) | cytosol | - | ECOK1_1493 or ECOK1_0398 | -
LPLIPAL2ATE141: Lysophospholipase L2 (acyltransferase, 2-acyl-glycerophosphoethanolamine, n-C14:1) | 2-Acyl-sn-glycero-3-phosphoethanolamine (n-C14:1) + Phosphatidylglycerol (ditetradec-7-enoyl, n-C14:1) → sn-Glycero-3-phosphoethanolamine + acyl phosphatidylglycerol (n-C14:1) | cytosol | - | ECOK1_4275 | -
LPLIPAL2ATG141: Lysophospholipase L2 (acyltransferase, 2-acyl-glycerophosphoglycerol, n-C14:1) | 2-Acyl-sn-glycero-3-phosphoglycerol (n-C14:1) + Phosphatidylglycerol (ditetradec-7-enoyl, n-C14:1) → acyl phosphatidylglycerol (n-C14:1) + Glycerophosphoglycerol | cytosol | - | ECOK1_4275 | -
PSSA141: Phosphatidylserine syntase (n-C14:1) | CDP-1,2-ditetradec-7-enoylglycerol + L-Serine → phosphatidylserine (ditetradec-7-enoyl, n-C14:1) + H+ + CMP | cytosol | - | ECOK1_2929 | -
PSD141: Phosphatidylserine decarboxylase (n-C14:1) | phosphatidylserine (ditetradec-7-enoyl, n-C14:1) + H+ → CO2 + phosphatidylethanolamine (ditetradec-7-enoyl, n-C14:1) | cytosol | - | ECOK1_4674 | -
APG3PAT160: Acyl-phosphate:glycerol-3-phosphate acyltransferase (C16:0) | Glycerol 3-phosphate + Hexadecanoyl-phosphate (n-C16:0) → 1-hexadecanoyl-sn-glycerol 3-phosphate + Phosphate + H+ | cytosol | - | ECOK1_3490 | -
AGPAT160: 1-hexadecanoyl-sn-glycerol 3-phosphate O-acyltransferase (n-C16:0) | Palmitoyl-ACP (n-C16:0ACP) + 1-hexadecanoyl-sn-glycerol 3-phosphate → acyl carrier protein + 1,2-dihexadecanoyl-sn-glycerol 3-phosphate | cytosol | 2.3.1.51 | ECOK1_3441 | -
DASYN160: CDP-diacylglycerol synthetase (n-C16:0) | CTP + 1,2-dihexadecanoyl-sn-glycerol 3-phosphate + H+ → Diphosphate + CDP-1,2-dihexadecanoylglycerol | cytosol | 2.7.7.41 | ECOK1_0176 | -
CDAPPA160: CDP-Diacylglycerol pyrophostatase (n-C16:0) | CDP-1,2-dihexadecanoylglycerol + H2O → 1,2-dihexadecanoyl-sn-glycerol 3-phosphate + 2 H+ + CMP | cytosol | 3.6.1.26 | ECOK1_4386 | -
PAPA160: Phosphatidate phosphatase (n-C16:0) | H2O + 1,2-dihexadecanoyl-sn-glycerol 3-phosphate → Phosphate + 1,2-Diacyl-sn-glycerol (dihexadecanoyl, n-C16:0) | cytosol | 3.1.3.4 | ECOK1_1493 | -
DAGK160: Diacylglycerol kinase (n-C16:0) | 1,2-Diacyl-sn-glycerol (dihexadecanoyl, n-C16:0) + ATP → ADP + H+ + 1,2-dihexadecanoyl-sn-glycerol 3-phosphate | cytosol | 2.7.1.107 | ECOK1_4529 | -
PGSA160: Phosphatidylglycerol synthase (n-C16:0) | Glycerol 3-phosphate + CDP-1,2-dihexadecanoylglycerol → Phosphatidylglycerophosphate (dihexadecanoyl, n-C16:0) + H+ + CMP | cytosol | 2.7.8.5 | ECOK1_2029 | -
PGPP160: Phosphatidylglycerol phosphate phosphatase (n-C16:0) | Phosphatidylglycerophosphate (dihexadecanoyl, n-C16:0) + H2O → Phosphatidylglycerol (dihexadecanoyl, n-C16:0) + Phosphate | cytosol | 3.1.3.27 | ECOK1_0398 or ECOK1_1493 | -
LPLIPAL2ATE160: Lysophospholipase L2 (acyltransferase, 2-acyl-glycerophosphoethanolamine, n-C16:0) | 2-Acyl-sn-glycero-3-phosphoethanolamine (n-C16:0) + Phosphatidylglycerol (dihexadecanoyl, n-C16:0) → sn-Glycero-3-phosphoethanolamine + acyl phosphatidylglycerol (n-C16:0) | cytosol | - | ECOK1_4275 | -
LPLIPAL2ATG160: Lysophospholipase L2 (acyltransferase, 2-acyl-glycerophosphoglycerol, n-C16:0) | Phosphatidylglycerol (dihexadecanoyl, n-C16:0) + 2-Acyl-sn-glycero-3-phosphoglycerol (n-C16:0) → Glycerophosphoglycerol + acyl phosphatidylglycerol (n-C16:0) | cytosol | - | ECOK1_4275 | -
PSSA160: Phosphatidylserine syntase (n-C16:0) | CDP-1,2-dihexadecanoylglycerol + L-Serine → phosphatidylserine (dihexadecanoyl, n-C16:0) + CMP + H+ | cytosol | 2.7.8.8 | ECOK1_2929 | -
PSD160: Phosphatidylserine decarboxylase (n-C16:0) | phosphatidylserine (dihexadecanoyl, n-C16:0) + H+ → phosphatidylethanolamine (dihexadecanoyl, n-C16:0) + CO2 | cytosol | 4.1.1.65 | ECOK1_4674 | -
APG3PAT161: Acyl-phosphate:glycerol-3-phosphate acyltransferase (C16:1) | Glycerol 3-phosphate + Hexadecanoyl-phosphate (n-C16:1) → Phosphate + H+ + 1-hexadec-9-enoyl-sn-glycerol 3-phosphate | cytosol | - | ECOK1_3490 | -
AGPAT161: 1-hexadec-7-enoyl-sn-glycerol 3-phosphate O-acyltransferase (n-C16:1) | cis-hexadec-9-enoyl-[acyl-carrier protein] (n-C16:1) + 1-hexadec-9-enoyl-sn-glycerol 3-phosphate → acyl carrier protein + 1,2-dihexadec-9-enoyl-sn-glycerol 3-phosphate | cytosol | 2.3.1.51 | ECOK1_3441 | -
DASYN161: CDP-diacylglycerol synthetase (n-C16:1) | CTP + 1,2-dihexadec-9-enoyl-sn-glycerol 3-phosphate + H+ → CDP-1,2-dihexadec-9-enoylglycerol + Diphosphate | cytosol | 2.7.7.41 | ECOK1_0176 | -
CDAPPA161: CDP-Diacylglycerol pyrophostatase (n-C16:1) | CDP-1,2-dihexadec-9-enoylglycerol + H2O → CMP + 1,2-dihexadec-9-enoyl-sn-glycerol 3-phosphate + 2 H+ | cytosol | 3.6.1.26 | ECOK1_4386 | -
PAPA161: Phosphatidate phosphatase (n-C16:1) | 1,2-dihexadec-9-enoyl-sn-glycerol 3-phosphate + H2O → Phosphate + 1,2-Diacyl-sn-glycerol (dihexadec-9-enoyl, n-C16:1) | cytosol | - | ECOK1_1493 | -
DAGK161: Diacylglycerol kinase (n-C16:1) | ATP + 1,2-Diacyl-sn-glycerol (dihexadec-9-enoyl, n-C16:1) → H+ + 1,2-dihexadec-9-enoyl-sn-glycerol 3-phosphate + ADP | cytosol | - | ECOK1_4529 | -
PGSA161: Phosphatidylglycerol synthase (n-C16:1) | Glycerol 3-phosphate + CDP-1,2-dihexadec-9-enoylglycerol → Phosphatidylglycerophosphate (dihexadec-9-enoyl, n-C16:1) + CMP + H+ | cytosol | 2.7.8.5 | ECOK1_2029 | -
PGPP161: Phosphatidylglycerol phosphate phosphatase (n-C16:1) | Phosphatidylglycerophosphate (dihexadec-9-enoyl, n-C16:1) + H2O → Phosphatidylglycerol (dihexadec-9-enoyl, n-C16:1) + Phosphate | cytosol | 3.1.3.27 | ECOK1_1493 or ECOK1_0398 | -
CFAS160G: Cyclopropane fatty acid synthase (Phosphatidylglycerol, n-C16:0) | Phosphatidylglycerol (dihexadec-9-enoyl, n-C16:1) + 2 S-Adenosyl-L-methionine → cyclopropane phosphatidylglycerol (dihexadec-9,10-cyclo-anoyl, n-C16:0 cyclo) + 2 H+ + 2 S-Adenosyl-L-homocysteine | cytosol | 2.1.1.79 | ECOK1_1781 | -
LPLIPAL2ATE161: Lysophospholipase L2 (acyltransferase, 2-acyl-glycerophosphoethanolamine, n-C16:1) | 2-Acyl-sn-glycero-3-phosphoethanolamine (n-C16:1) + Phosphatidylglycerol (dihexadec-9-enoyl, n-C16:1) → acyl phosphatidylglycerol (n-C16:1) + sn-Glycero-3-phosphoethanolamine | cytosol | - | ECOK1_4275 | -
LPLIPAL2ATG161: Lysophospholipase L2 (acyltransferase, 2-acyl-glycerophosphoglycerol, n-C16:1) | Phosphatidylglycerol (dihexadec-9-enoyl, n-C16:1) + 2-Acyl-sn-glycero-3-phosphoglycerol (n-C16:1) → acyl phosphatidylglycerol (n-C16:1) + Glycerophosphoglycerol | cytosol | - | ECOK1_4275 | -
PSSA161: Phosphatidylserine syntase (n-C16:1) | CDP-1,2-dihexadec-9-enoylglycerol + L-Serine → CMP + phosphatidylserine (dihexadec-9-enoyl, n-C16:1) + H+ | cytosol | 2.7.8.8 | ECOK1_2929 | -
PSD161: Phosphatidylserine decarboxylase (n-C16:1) | phosphatidylserine (dihexadec-9-enoyl, n-C16:1) + H+ → CO2 + phosphatidylethanolamine (dihexadec-9enoyl, n-C16:1) | cytosol | 4.1.1.65 | ECOK1_4674 | -
CFAS160E: Cyclopropane fatty acid synthase (Phosphatidylethanolamine, n-C16:0) | 2 S-Adenosyl-L-methionine + phosphatidylethanolamine (dihexadec-9enoyl, n-C16:1) → 2 S-Adenosyl-L-homocysteine + cyclopropane phosphatidylethanolamine (dihexadec-9,10-cyclo-anoyl, n-C16:0 cyclo) + 2 H+ | cytosol | 2.1.1.79 | ECOK1_1781 | -
APG3PAT180: Acyl-phosphate:glycerol-3-phosphate acyltransferase (C18:0) | Octadecanoyl-phosphate (n-C18:0) + Glycerol 3-phosphate → Phosphate + H+ + 1-octadecanoyl-sn-glycerol 3-phosphate | cytosol | - | ECOK1_3490 | -
AGPAT180: 1-octadecanoyl-sn-glycerol 3-phosphate O-acyltransferase (n-C18:0) | 1-octadecanoyl-sn-glycerol 3-phosphate + Octadecanoyl-ACP (n-C18:0ACP) → acyl carrier protein + 1,2-dioctadecanoyl-sn-glycerol 3-phosphate | cytosol | 2.3.1.51 | ECOK1_3441 | -
DASYN180: CDP-diacylglycerol synthetase (n-C18:0) | 1,2-dioctadecanoyl-sn-glycerol 3-phosphate + CTP + H+ → CDP-1,2-dioctadecanoylglycerol + Diphosphate | cytosol | 2.7.7.41 | ECOK1_0176 | -
CDAPPA180: CDP-Diacylglycerol pyrophostatase (n-C18:0) | CDP-1,2-dioctadecanoylglycerol + H2O → 1,2-dioctadecanoyl-sn-glycerol 3-phosphate + CMP + 2 H+ | cytosol | 3.6.1.26 | ECOK1_4386 | -
PAPA180: Phosphatidate phosphatase (n-C18:0) | 1,2-dioctadecanoyl-sn-glycerol 3-phosphate + H2O → Phosphate + 1,2-Diacyl-sn-glycerol (dioctadecanoyl, n-C18:0) | cytosol | - | ECOK1_1493 | -
DAGK180: Diacylglycerol kinase (n-C18:0) | 1,2-Diacyl-sn-glycerol (dioctadecanoyl, n-C18:0) + ATP → 1,2-dioctadecanoyl-sn-glycerol 3-phosphate + H+ + ADP | cytosol | - | ECOK1_4529 | -
PGSA180: Phosphatidylglycerol synthase (n-C18:0) | Glycerol 3-phosphate + CDP-1,2-dioctadecanoylglycerol → CMP + Phosphatidylglycerophosphate (dioctadecanoyl, n-C18:0) + H+ | cytosol | 2.7.8.5 | ECOK1_2029 | -
PGPP180: Phosphatidylglycerol phosphate phosphatase (n-C18:0) | Phosphatidylglycerophosphate (dioctadecanoyl, n-C18:0) + H2O → Phosphate + Phosphatidylglycerol (dioctadecanoyl, n-C18:0) | cytosol | 3.1.3.27 | ECOK1_0398 or ECOK1_1493 | -
LPLIPAL2ATE180: Lysophospholipase L2 (acyltransferase, 2-acyl-glycerophosphoethanolamine, n-C18:0) | Phosphatidylglycerol (dioctadecanoyl, n-C18:0) + 2-Acyl-sn-glycero-3-phosphoethanolamine (n-C18:0) → acyl phosphatidylglycerol (n-C18:0) + sn-Glycero-3-phosphoethanolamine | cytosol | - | ECOK1_4275 | -
LPLIPAL2ATG180: Lysophospholipase L2 (acyltransferase, 2-acyl-glycerophosphoglycerol, n-C18:0) | Phosphatidylglycerol (dioctadecanoyl, n-C18:0) + 2-Acyl-sn-glycero-3-phosphoglycerol (n-C18:0) → Glycerophosphoglycerol + acyl phosphatidylglycerol (n-C18:0) | cytosol | - | ECOK1_4275 | -
PSSA180: Phosphatidylserine syntase (n-C18:0) | CDP-1,2-dioctadecanoylglycerol + L-Serine → phosphatidylserine (dioctadecanoyl, n-C18:0) + H+ + CMP | cytosol | 2.7.8.8 | ECOK1_2929 | -
PSD180: Phosphatidylserine decarboxylase (n-C18:0) | H+ + phosphatidylserine (dioctadecanoyl, n-C18:0) → CO2 + phosphatidylethanolamine (dioctadecanoyl, n-C18:0) | cytosol | 4.1.1.65 | ECOK1_4674 | -
APG3PAT181: Acyl-phosphate:glycerol-3-phosphate acyltransferase (C18:1) | Octadecanoyl-phosphate (n-C18:1) + Glycerol 3-phosphate → 1-octadec-11-enoyl-sn-glycerol 3-phosphate + Phosphate + H+ | cytosol | - | ECOK1_3490 | -
AGPAT181: 1-octadec-7-enoyl-sn-glycerol 3-phosphate O-acyltransferase (n-C18:1) | cis-octadec-11-enoyl-[acyl-carrier protein] (n-C18:1) + 1-octadec-11-enoyl-sn-glycerol 3-phosphate → acyl carrier protein + 1,2-dioctadec-11-enoyl-sn-glycerol 3-phosphate | cytosol | 2.3.1.51 | ECOK1_3441 | -
DASYN181: CDP-diacylglycerol synthetase (n-C18:1) | CTP + 1,2-dioctadec-11-enoyl-sn-glycerol 3-phosphate + H+ → CDP-1,2-dioctadec-11-enoylglycerol + Diphosphate | cytosol | 2.7.7.41 | ECOK1_0176 | -
CDAPPA181: CDP-Diacylglycerol pyrophostatase (n-C18:1) | CDP-1,2-dioctadec-11-enoylglycerol + H2O → CMP + 1,2-dioctadec-11-enoyl-sn-glycerol 3-phosphate + 2 H+ | cytosol | 3.6.1.26 | ECOK1_4386 | -
PAPA181: Phosphatidate phosphatase (n-C18:1) | H2O + 1,2-dioctadec-11-enoyl-sn-glycerol 3-phosphate → 1,2-Diacyl-sn-glycerol (dioctadec-11-enoyl, n-C18:1) + Phosphate | cytosol | - | ECOK1_1493 | -
DAGK181: Diacylglycerol kinase (n-C18:1) | 1,2-Diacyl-sn-glycerol (dioctadec-11-enoyl, n-C18:1) + ATP → ADP + 1,2-dioctadec-11-enoyl-sn-glycerol 3-phosphate + H+ | cytosol | - | ECOK1_4529 | -
PGSA181: Phosphatidylglycerol synthase (n-C18:1) | Glycerol 3-phosphate + CDP-1,2-dioctadec-11-enoylglycerol → Phosphatidylglycerophosphate (dioctadec-11-enoyl, n-C18:1) + H+ + CMP | cytosol | 2.7.8.5 | ECOK1_2029 | -
PGPP181: Phosphatidylglycerol phosphate phosphatase (n-C18:1) | Phosphatidylglycerophosphate (dioctadec-11-enoyl, n-C18:1) + H2O → Phosphatidylglycerol (dioctadec-11-enoyl, n-C18:1) + Phosphate | cytosol | 3.1.3.27 | ECOK1_1493 or ECOK1_0398 | -
CFAS180G: Cyclopropane fatty acid synthase (Phosphatidylglycerol, n-C18:0) | Phosphatidylglycerol (dioctadec-11-enoyl, n-C18:1) + 2 S-Adenosyl-L-methionine → 2 S-Adenosyl-L-homocysteine + 2 H+ + cyclopropane phosphatidylglycerol (dioctadec-11,12-cyclo-anoyl, n-C18:0 cyclo) | cytosol | 2.1.1.79 | ECOK1_1781 | -
LPLIPAL2ATE181: Lysophospholipase L2 (acyltransferase, 2-acyl-glycerophosphoethanolamine, n-C18:1) | 2-Acyl-sn-glycero-3-phosphoethanolamine (n-C18:1) + Phosphatidylglycerol (dioctadec-11-enoyl, n-C18:1) → acyl phosphatidylglycerol (n-C18:1) + sn-Glycero-3-phosphoethanolamine | cytosol | - | ECOK1_4275 | -
LPLIPAL2ATG181: Lysophospholipase L2 (acyltransferase, 2-acyl-glycerophosphoglycerol, n-C18:1) | 2-Acyl-sn-glycero-3-phosphoglycerol (n-C18:1) + Phosphatidylglycerol (dioctadec-11-enoyl, n-C18:1) → acyl phosphatidylglycerol (n-C18:1) + Glycerophosphoglycerol | cytosol | - | ECOK1_4275 | -
PSSA181: Phosphatidylserine syntase (n-C18:1) | CDP-1,2-dioctadec-11-enoylglycerol + L-Serine → phosphatidylserine (dioctadec-11-enoyl, n-C18:1) + H+ + CMP | cytosol | 2.7.8.8 | ECOK1_2929 | -
PSD181: Phosphatidylserine decarboxylase (n-C18:1) | H+ + phosphatidylserine (dioctadec-11-enoyl, n-C18:1) → phosphatidylethanolamine (dioctadec-11-enoyl, n-C18:1) + CO2 | cytosol | 4.1.1.65 | ECOK1_4674 | -
CFAS180E: Cyclopropane fatty acid synthase (Phosphatidylethanolamine, n-C18:0) | 2 S-Adenosyl-L-methionine + phosphatidylethanolamine (dioctadec-11-enoyl, n-C18:1) → 2 S-Adenosyl-L-homocysteine + cyclopropane phosphatidylethanolamine (dioctadec-11,12-cyclo-anoyl, n-C18:0 cyclo) + 2 H+ | cytosol | 2.1.1.79 | ECOK1_1781 | -
G3PAT120: Glycerol-3-phosphate acyltransferase (C12:0) | Dodecanoyl-ACP (n-C12:0ACP) + Glycerol 3-phosphate → acyl carrier protein + 1-dodecanoyl-sn-glycerol 3-phosphate | cytosol | 2.3.1.15 | ECOK1_1201 and ECOK1_4528 | -
G3PAT140: Glycerol-3-phosphate acyltransferase (C14:0) | Myristoyl-ACP (n-C14:0ACP) + Glycerol 3-phosphate → acyl carrier protein + 1-tetradecanoyl-sn-glycerol 3-phosphate | cytosol | 2.3.1.15 | ECOK1_1201 and ECOK1_4528 | -
G3PAT141: Glycerol-3-phosphate acyltransferase (C14:1) | Glycerol 3-phosphate + cis-tetradec-7-enoyl-[acyl-carrier protein] (n-C14:1) → 1-tetradec-7-enoyl-sn-glycerol 3-phosphate + acyl carrier protein | cytosol | 2.3.1.15 | ECOK1_1201 and ECOK1_4528 | -
G3PAT160: Glycerol-3-phosphate acyltransferase (C16:0) | Palmitoyl-ACP (n-C16:0ACP) + Glycerol 3-phosphate → acyl carrier protein + 1-hexadecanoyl-sn-glycerol 3-phosphate | cytosol | 2.3.1.15 | ECOK1_1201 and ECOK1_4528 | -
G3PAT161: Glycerol-3-phosphate acyltransferase (C16:1) | cis-hexadec-9-enoyl-[acyl-carrier protein] (n-C16:1) + Glycerol 3-phosphate → acyl carrier protein + 1-hexadec-9-enoyl-sn-glycerol 3-phosphate | cytosol | 2.3.1.15 | ECOK1_1201 and ECOK1_4528 | -
G3PAT180: Glycerol-3-phosphate acyltransferase (C18:0) | Glycerol 3-phosphate + Octadecanoyl-ACP (n-C18:0ACP) → acyl carrier protein + 1-octadecanoyl-sn-glycerol 3-phosphate | cytosol | 2.3.1.15 | ECOK1_1201 and ECOK1_4528 | -
G3PAT181: Glycerol-3-phosphate acyltransferase (C18:1) | Glycerol 3-phosphate + cis-octadec-11-enoyl-[acyl-carrier protein] (n-C18:1) → acyl carrier protein + 1-octadec-11-enoyl-sn-glycerol 3-phosphate | cytosol | 2.3.1.15 | ECOK1_1201 and ECOK1_4528 | -
PSSA140: Phosphatidylserine syntase (n-C14:0) | CDP-1,2-ditetradecanoylglycerol + L-Serine → CMP + H+ + phosphatidylserine (ditetradecanoyl, n-C14:0) | cytosol | - | ECOK1_2929 | -
PSD140: Phosphatidylserine decarboxylase (n-C14:0) | H+ + phosphatidylserine (ditetradecanoyl, n-C14:0) → phosphatidylethanolamine (ditetradecanoyl, n-C14:0) + CO2 | cytosol | - | ECOK1_4674 | -
LPLIPAL2ATG120: Lysophospholipase L2 (acyltransferase, 2-acyl-glycerophosphoglycerol, n-C12:0) | Phosphatidylglycerol (didodecanoyl, n-C12:0) + 2-Acyl-sn-glycero-3-phosphoglycerol (n-C12:0) → acyl phosphatidylglycerol (n-C12:0) + Glycerophosphoglycerol | cytosol | - | ECOK1_4275 | -
PSSA120: Phosphatidylserine syntase (n-C12:0) | CDP-1,2-didodecanoylglycerol + L-Serine → CMP + H+ + phosphatidylserine (didodecanoyl, n-C12:0) | cytosol | 2.7.8.8 | ECOK1_2929 | -
PSD120: Phosphatidylserine decarboxylase (n-C12:0) | phosphatidylserine (didodecanoyl, n-C12:0) + H+ → phosphatidylethanolamine (didodecanoyl, n-C12:0) + CO2 | cytosol | 4.1.1.65 | ECOK1_4674 | -
APH120: Acylphosphatase (C12:0) | Dodecanoly-phosphate (n-C12:0) + H2O → Dodecanoate (n-C12:0) + Phosphate + 2 H+ | cytosol | - | ECOK1_1030 | -
2AGPEAT120: 2-acyl-glycerophospho-ethanolamine acyltransferase (n-C12:0) | Dodecanoate (n-C12:0) + 2-Acyl-sn-glycero-3-phosphoethanolamine (n-C12:0) + ATP → AMP + Diphosphate + phosphatidylethanolamine (didodecanoyl, n-C12:0) | cytosol | - | ECOK1_3240 | -
2AGPGAT120: 2-acyl-glycerophospho-glycerol acyltransferase (n-C12:0) | 2-Acyl-sn-glycero-3-phosphoglycerol (n-C12:0) + Dodecanoate (n-C12:0) + ATP → AMP + Diphosphate + Phosphatidylglycerol (didodecanoyl, n-C12:0) | cytosol | - | ECOK1_3240 | -
ACPPAT140: Acyl-(acyl carrier protein):phosphate acyltransferase (C14:0) | Phosphate + H+ + Myristoyl-ACP (n-C14:0ACP) → acyl carrier protein + Tetradecanoyl-phosphate (n-C14:0) | cytosol | - | ECOK1_1201 and ECOK1_1197 | -
APH140: Acylphosphatase (C14:0) | Tetradecanoyl-phosphate (n-C14:0) + H2O → Phosphate + 2 H+ + tetradecanoate (n-C14:0) | cytosol | - | ECOK1_1030 | -
2AGPEAT140: 2-acyl-glycerophospho-ethanolamine acyltransferase (n-C14:0) | ATP + tetradecanoate (n-C14:0) + 2-Acyl-sn-glycero-3-phosphoethanolamine (n-C14:0) → AMP + Diphosphate + phosphatidylethanolamine (ditetradecanoyl, n-C14:0) | cytosol | - | ECOK1_3240 | -
2AGPGAT140: 2-acyl-glycerophospho-glycerol acyltransferase (n-C14:0) | 2-Acyl-sn-glycero-3-phosphoglycerol (n-C14:0) + tetradecanoate (n-C14:0) + ATP → AMP + Diphosphate + Phosphatidylglycerol (ditetradecanoyl, n-C14:0) | cytosol | - | ECOK1_3240 | -
ACPPAT141: Acyl-(acyl carrier protein):phosphate acyltransferase (C14:1) | cis-tetradec-7-enoyl-[acyl-carrier protein] (n-C14:1) + Phosphate + H+ → Tetradecanoyl-phosphate (n-C14:1) + acyl carrier protein | cytosol | - | ECOK1_1201 and ECOK1_1197 | -
APH141: Acylphosphatase (C14:1) | Tetradecanoyl-phosphate (n-C14:1) + H2O → tetradecenoate (n-C14:1) + Phosphate + 2 H+ | cytosol | - | ECOK1_1030 | -
2AGPEAT141: 2-acyl-glycerophospho-ethanolamine acyltransferase (n-C14:1) | 2-Acyl-sn-glycero-3-phosphoethanolamine (n-C14:1) + tetradecenoate (n-C14:1) + ATP → Diphosphate + phosphatidylethanolamine (ditetradec-7-enoyl, n-C14:1) + AMP | cytosol | - | ECOK1_3240 | -
2AGPGAT141: 2-acyl-glycerophospho-glycerol acyltransferase (n-C14:1) | tetradecenoate (n-C14:1) + ATP + 2-Acyl-sn-glycero-3-phosphoglycerol (n-C14:1) → Phosphatidylglycerol (ditetradec-7-enoyl, n-C14:1) + Diphosphate + AMP | cytosol | - | ECOK1_3240 | -
ACPPAT160: Acyl-(acyl carrier protein):phosphate acyltransferase (C16:0) | Phosphate + Palmitoyl-ACP (n-C16:0ACP) + H+ → Hexadecanoyl-phosphate (n-C16:0) + acyl carrier protein | cytosol | - | ECOK1_1201 and ECOK1_1197 | -
APH160: Acylphosphatase (C16:0) | Hexadecanoyl-phosphate (n-C16:0) + H2O → Hexadecanoate (n-C16:0) + Phosphate + 2 H+ | cytosol | - | ECOK1_1030 | -
2AGPEAT160: 2-acyl-glycerophospho-ethanolamine acyltransferase (n-C16:0) | Hexadecanoate (n-C16:0) + ATP + 2-Acyl-sn-glycero-3-phosphoethanolamine (n-C16:0) → AMP + Diphosphate + phosphatidylethanolamine (dihexadecanoyl, n-C16:0) | cytosol | 2.3.1.40 | ECOK1_3240 | -
2AGPGAT160: 2-acyl-glycerophospho-glycerol acyltransferase (n-C16:0) | Hexadecanoate (n-C16:0) + ATP + 2-Acyl-sn-glycero-3-phosphoglycerol (n-C16:0) → AMP + Diphosphate + Phosphatidylglycerol (dihexadecanoyl, n-C16:0) | cytosol | - | ECOK1_3240 | -
ACPPAT161: Acyl-(acyl carrier protein):phosphate acyltransferase (C16:1) | cis-hexadec-9-enoyl-[acyl-carrier protein] (n-C16:1) + Phosphate + H+ → acyl carrier protein + Hexadecanoyl-phosphate (n-C16:1) | cytosol | - | ECOK1_1201 and ECOK1_1197 | -
APH161: Acylphosphatase (C16:1) | H2O + Hexadecanoyl-phosphate (n-C16:1) → Phosphate + Hexadecenoate (n-C16:1) + 2 H+ | cytosol | - | ECOK1_1030 | -
2AGPEAT161: 2-acyl-glycerophospho-ethanolamine acyltransferase (n-C16:1) | 2-Acyl-sn-glycero-3-phosphoethanolamine (n-C16:1) + Hexadecenoate (n-C16:1) + ATP → AMP + Diphosphate + phosphatidylethanolamine (dihexadec-9enoyl, n-C16:1) | cytosol | - | ECOK1_3240 | -
2AGPGAT161: 2-acyl-glycerophospho-glycerol acyltransferase (n-C16:1) | Hexadecenoate (n-C16:1) + 2-Acyl-sn-glycero-3-phosphoglycerol (n-C16:1) + ATP → AMP + Diphosphate + Phosphatidylglycerol (dihexadec-9-enoyl, n-C16:1) | cytosol | - | ECOK1_3240 | -
ACPPAT180: Acyl-(acyl carrier protein):phosphate acyltransferase (C18:0) | Phosphate + H+ + Octadecanoyl-ACP (n-C18:0ACP) → Octadecanoyl-phosphate (n-C18:0) + acyl carrier protein | cytosol | - | ECOK1_1201 and ECOK1_1197 | -
APH180: Acylphosphatase (C18:0) | Octadecanoyl-phosphate (n-C18:0) + H2O → Phosphate + 2 H+ + octadecanoate (n-C18:0) | cytosol | - | ECOK1_1030 | -
2AGPEAT180: 2-acyl-glycerophospho-ethanolamine acyltransferase (n-C18:0) | 2-Acyl-sn-glycero-3-phosphoethanolamine (n-C18:0) + ATP + octadecanoate (n-C18:0) → phosphatidylethanolamine (dioctadecanoyl, n-C18:0) + AMP + Diphosphate | cytosol | 2.3.1.40 | ECOK1_3240 | -
2AGPGAT180: 2-acyl-glycerophospho-glycerol acyltransferase (n-C18:0) | octadecanoate (n-C18:0) + ATP + 2-Acyl-sn-glycero-3-phosphoglycerol (n-C18:0) → AMP + Diphosphate + Phosphatidylglycerol (dioctadecanoyl, n-C18:0) | cytosol | - | ECOK1_3240 | -
ACPPAT181: Acyl-(acyl carrier protein):phosphate acyltransferase (C18:1) | cis-octadec-11-enoyl-[acyl-carrier protein] (n-C18:1) + Phosphate + H+ → Octadecanoyl-phosphate (n-C18:1) + acyl carrier protein | cytosol | - | ECOK1_1201 and ECOK1_1197 | -
APH181: Acylphosphatase (C18:1) | Octadecanoyl-phosphate (n-C18:1) + H2O → octadecenoate (n-C18:1) + Phosphate + 2 H+ | cytosol | - | ECOK1_1030 | -
2AGPEAT181: 2-acyl-glycerophospho-ethanolamine acyltransferase (n-C18:1) | 2-Acyl-sn-glycero-3-phosphoethanolamine (n-C18:1) + octadecenoate (n-C18:1) + ATP → Diphosphate + AMP + phosphatidylethanolamine (dioctadec-11-enoyl, n-C18:1) | cytosol | - | ECOK1_3240 | -